# Fatty acid metabolism - Penicillium psychrofluorescens
KEGG pathway ppsf01212
Organism: Penicillium psychrofluorescens (Eukaryotes > Fungi > Ascomycetes > Eurotiomycetes)
Projected from a reference pathway through KEGG orthologs, so not all of it need apply to this organism.
Only part of this genome's gene assignments is listed here.
Class: Pathway map

beta-Oxidation (module M00087, complete in this genome):
(1) Palmitoyl-CoA => trans-Hexadec-2-enoyl-CoA. Palmitoyl-CoA + FAD <=> trans-Hexadec-2-enoyl-CoA + FADH2 (R01279, EC 1.3.3.6, 1.3.8.7). Catalysed by acyl-CoA oxidase: PFLUO_LOCUS8498 (300794782); acyl-CoA dehydrogenase: PFLUO_LOCUS4175 (300789981), PFLUO_LOCUS6062 (300792077).
(2) trans-Hexadec-2-enoyl-CoA <=> (S)-3-Hydroxyhexadecanoyl-CoA. (S)-3-Hydroxyhexadecanoyl-CoA <=> trans-Hexadec-2-enoyl-CoA + H2O (R04738, EC 4.2.1.17). Catalysed by enoyl-CoA hydratase: echA (300789671), PFLUO_LOCUS7064 (300793190).
(3) (S)-3-Hydroxyhexadecanoyl-CoA <=> 3-Oxopalmitoyl-CoA. (S)-3-Hydroxyhexadecanoyl-CoA + NAD+ <=> 3-Oxopalmitoyl-CoA + NADH + H+ (R04737, EC 1.1.1.35). Catalysed by 3-hydroxyacyl-CoA dehydrogenase: PFLUO_LOCUS763 (300793818).
(4) 3-Oxopalmitoyl-CoA <=> Tetradecanoyl-CoA + Acetyl-CoA. Tetradecanoyl-CoA + Acetyl-CoA <=> CoA + 3-Oxopalmitoyl-CoA (R03991, EC 2.3.1.16). Catalysed by acetyl-CoA acyltransferase 1: PFLUO_LOCUS2734 (300788380), PFLUO_LOCUS9416 (300795803).
(5) Tetradecanoyl-CoA => trans-Tetradec-2-enoyl-CoA. Tetradecanoyl-CoA + FAD <=> trans-Tetradec-2-enoyl-CoA + FADH2 (R03990, EC 1.3.3.6, 1.3.8.7). Catalysed by acyl-CoA oxidase: PFLUO_LOCUS8498; acyl-CoA dehydrogenase: PFLUO_LOCUS4175, PFLUO_LOCUS6062.
(6) trans-Tetradec-2-enoyl-CoA <=> (S)-3-Hydroxytetradecanoyl-CoA. (S)-3-Hydroxytetradecanoyl-CoA <=> trans-Tetradec-2-enoyl-CoA + H2O (R04740, EC 4.2.1.17). Catalysed by enoyl-CoA hydratase: echA, PFLUO_LOCUS7064.
(7) (S)-3-Hydroxytetradecanoyl-CoA <=> 3-Oxotetradecanoyl-CoA. (S)-3-Hydroxytetradecanoyl-CoA + NAD+ <=> 3-Oxotetradecanoyl-CoA + NADH (R04739, EC 1.1.1.35). Catalysed by 3-hydroxyacyl-CoA dehydrogenase: PFLUO_LOCUS763.
(8) 3-Oxotetradecanoyl-CoA <=> Lauroyl-CoA + Acetyl-CoA. Lauroyl-CoA + Acetyl-CoA <=> CoA + 3-Oxotetradecanoyl-CoA (R03858, EC 2.3.1.16). Catalysed by acetyl-CoA acyltransferase 1: PFLUO_LOCUS2734, PFLUO_LOCUS9416.
(9) Lauroyl-CoA => 2-trans-Dodecenoyl-CoA. Lauroyl-CoA + FAD <=> 2-trans-Dodecenoyl-CoA + FADH2 (R03857, EC 1.3.3.6, 1.3.8.7). Catalysed by acyl-CoA oxidase: PFLUO_LOCUS8498; acyl-CoA dehydrogenase: PFLUO_LOCUS4175, PFLUO_LOCUS6062.
(10) 2-trans-Dodecenoyl-CoA <=> (S)-3-Hydroxydodecanoyl-CoA. (S)-3-Hydroxydodecanoyl-CoA <=> 2-trans-Dodecenoyl-CoA + H2O (R04170, EC 4.2.1.17). Catalysed by enoyl-CoA hydratase: echA, PFLUO_LOCUS7064.
(11) (S)-3-Hydroxydodecanoyl-CoA <=> 3-Oxododecanoyl-CoA. (S)-3-Hydroxydodecanoyl-CoA + NAD+ <=> 3-Oxododecanoyl-CoA + NADH + H+ (R04741, EC 1.1.1.35). Catalysed by 3-hydroxyacyl-CoA dehydrogenase: PFLUO_LOCUS763.
(12) 3-Oxododecanoyl-CoA <=> Decanoyl-CoA + Acetyl-CoA. Decanoyl-CoA + Acetyl-CoA <=> CoA + 3-Oxododecanoyl-CoA (R04742, EC 2.3.1.16). Catalysed by acetyl-CoA acyltransferase 1: PFLUO_LOCUS2734, PFLUO_LOCUS9416.
(13) Decanoyl-CoA => trans-Dec-2-enoyl-CoA. Decanoyl-CoA + FAD <=> trans-Dec-2-enoyl-CoA + FADH2 (R04754, EC 1.3.3.6, 1.3.8.7). Catalysed by acyl-CoA oxidase: PFLUO_LOCUS8498; acyl-CoA dehydrogenase: PFLUO_LOCUS4175, PFLUO_LOCUS6062.
(14) trans-Dec-2-enoyl-CoA <=> (S)-Hydroxydecanoyl-CoA. (S)-Hydroxydecanoyl-CoA <=> trans-Dec-2-enoyl-CoA + H2O (R04744, EC 4.2.1.17). Catalysed by enoyl-CoA hydratase: echA, PFLUO_LOCUS7064.
(15) (S)-Hydroxydecanoyl-CoA <=> 3-Oxodecanoyl-CoA. (S)-Hydroxydecanoyl-CoA + NAD+ <=> 3-Oxodecanoyl-CoA + NADH + H+ (R04743, EC 1.1.1.35). Catalysed by 3-hydroxyacyl-CoA dehydrogenase: PFLUO_LOCUS763.
(16) 3-Oxodecanoyl-CoA <=> Octanoyl-CoA + Acetyl-CoA. Octanoyl-CoA + Acetyl-CoA <=> CoA + 3-Oxodecanoyl-CoA (R03778, EC 2.3.1.16). Catalysed by acetyl-CoA acyltransferase 1: PFLUO_LOCUS2734, PFLUO_LOCUS9416.
(17) Octanoyl-CoA => trans-Oct-2-enoyl-CoA. Octanoyl-CoA + FAD <=> trans-Oct-2-enoyl-CoA + FADH2 (R03777, EC 1.3.3.6, 1.3.8.7). Catalysed by acyl-CoA oxidase: PFLUO_LOCUS8498; acyl-CoA dehydrogenase: PFLUO_LOCUS4175, PFLUO_LOCUS6062.
(18) trans-Oct-2-enoyl-CoA <=> (S)-3-Hydroxyoctanoyl-CoA. (S)-3-Hydroxyoctanoyl-CoA <=> trans-Oct-2-enoyl-CoA + H2O (R04746, EC 4.2.1.17). Catalysed by enoyl-CoA hydratase: echA, PFLUO_LOCUS7064.
(19) (S)-3-Hydroxyoctanoyl-CoA <=> 3-Oxooctanoyl-CoA. (S)-3-Hydroxyoctanoyl-CoA + NAD+ <=> 3-Oxooctanoyl-CoA + NADH + H+ (R04745, EC 1.1.1.35). Catalysed by 3-hydroxyacyl-CoA dehydrogenase: PFLUO_LOCUS763.
(20) 3-Oxooctanoyl-CoA <=> Hexanoyl-CoA + Acetyl-CoA. Hexanoyl-CoA + Acetyl-CoA <=> CoA + 3-Oxooctanoyl-CoA (R04747, EC 2.3.1.16). Catalysed by acetyl-CoA acyltransferase 1: PFLUO_LOCUS2734, PFLUO_LOCUS9416.
(21) Hexanoyl-CoA => trans-Hex-2-enoyl-CoA. Hexanoyl-CoA + FAD <=> trans-Hex-2-enoyl-CoA + FADH2 (R04751, EC 1.3.3.6, 1.3.8.5, 1.3.8.7). Catalysed by acyl-CoA oxidase: PFLUO_LOCUS8498; acyl-CoA dehydrogenase: PFLUO_LOCUS4175, PFLUO_LOCUS6062; short-chain 2-methylacyl-CoA dehydrogenase: PFLUO_LOCUS1045 (300786504).
(22) trans-Hex-2-enoyl-CoA <=> (S)-Hydroxyhexanoyl-CoA. (S)-Hydroxyhexanoyl-CoA <=> trans-Hex-2-enoyl-CoA + H2O (R04749, EC 4.2.1.17). Catalysed by enoyl-CoA hydratase: echA, PFLUO_LOCUS7064.
(23) (S)-Hydroxyhexanoyl-CoA <=> 3-Oxohexanoyl-CoA. (S)-Hydroxyhexanoyl-CoA + NAD+ <=> 3-Oxohexanoyl-CoA + NADH + H+ (R04748, EC 1.1.1.35). Catalysed by 3-hydroxyacyl-CoA dehydrogenase: PFLUO_LOCUS763.
(24) 3-Oxohexanoyl-CoA <=> Butanoyl-CoA + Acetyl-CoA. Acetyl-CoA + Butanoyl-CoA <=> CoA + 3-Oxohexanoyl-CoA (R01177, EC 2.3.1.16, 2.3.1.9). Catalysed by acetyl-CoA C-acetyltransferase: erg10B (300788735), PFLUO_LOCUS70 (300793118); acetyl-CoA acyltransferase 1: PFLUO_LOCUS2734, PFLUO_LOCUS9416.
(25) Butanoyl-CoA <=> Crotonoyl-CoA. Butanoyl-CoA + FAD <=> FADH2 + Crotonoyl-CoA (R01175, EC 1.3.3.6, 1.3.8.7). Catalysed by acyl-CoA oxidase: PFLUO_LOCUS8498; acyl-CoA dehydrogenase: PFLUO_LOCUS4175, PFLUO_LOCUS6062; short-chain 2-methylacyl-CoA dehydrogenase: PFLUO_LOCUS1045.
(26) Crotonoyl-CoA <=> (S)-3-Hydroxybutanoyl-CoA. (S)-3-Hydroxybutanoyl-CoA <=> Crotonoyl-CoA + H2O (R03026, EC 4.2.1.17). Catalysed by enoyl-CoA hydratase: echA, PFLUO_LOCUS7064.
(27) (S)-3-Hydroxybutanoyl-CoA <=> Acetoacetyl-CoA. (S)-3-Hydroxybutanoyl-CoA + NAD+ <=> Acetoacetyl-CoA + NADH + H+ (R01975, EC 1.1.1.35). Catalysed by 3-hydroxyacyl-CoA dehydrogenase: PFLUO_LOCUS763.
(28) Acetoacetyl-CoA <=> Acetyl-CoA. 2 Acetyl-CoA <=> CoA + Acetoacetyl-CoA (R00238, EC 2.3.1.16, 2.3.1.9). Catalysed by acetyl-CoA C-acetyltransferase: erg10B, PFLUO_LOCUS70; acetyl-CoA acyltransferase 1: PFLUO_LOCUS2734, PFLUO_LOCUS9416.

Fatty acid biosynthesis, elongation (module M00083, complete in this genome):
(1) Acetyl-[acyl-carrier protein] + Malonyl-[acyl-carrier protein] => Acetoacetyl-[acp]. Acetyl-[acyl-carrier protein] + Malonyl-[acyl-carrier protein] <=> Acetoacetyl-[acp] + CO2 + Acyl-carrier protein (R04355, EC 2.3.1.179). Catalysed by 3-oxoacyl-[acyl-carrier-protein] synthase II: PFLUO_LOCUS9316 (300795692).
(2) Acetoacetyl-[acp] => (3R)-3-Hydroxybutanoyl-[acyl-carrier protein]. Reaction R04533.
(3) (3R)-3-Hydroxybutanoyl-[acyl-carrier protein] => But-2-enoyl-[acyl-carrier protein]. (3R)-3-Hydroxybutanoyl-[acyl-carrier protein] <=> But-2-enoyl-[acyl-carrier protein] + H2O (R04428, EC 2.3.1.86). Catalysed by fatty acid synthase subunit beta, fungi type: PFLUO_LOCUS858 (300794873).
(4) But-2-enoyl-[acyl-carrier protein] => Butyryl-[acp]. Butyryl-[acp] + NADP+ <=> But-2-enoyl-[acyl-carrier protein] + NADPH + H+ (R04430, EC 2.3.1.86, 1.3.1.-). Catalysed by fatty acid synthase subunit beta, fungi type: PFLUO_LOCUS858; mitochondrial enoyl-[acyl-carrier protein] reductase / trans-2-enoyl-CoA reductase: PFLUO_LOCUS865 (300794951).
(5) Butyryl-[acp] + Malonyl-[acyl-carrier protein] => 3-Oxohexanoyl-[acp]. Butyryl-[acp] + Malonyl-[acyl-carrier protein] <=> 3-Oxohexanoyl-[acp] + CO2 + Acyl-carrier protein (R04952, EC 2.3.1.179). Catalysed by 3-oxoacyl-[acyl-carrier-protein] synthase II: PFLUO_LOCUS9316.
(6) 3-Oxohexanoyl-[acp] => (3R)-3-Hydroxyhexanoyl-[acyl-carrier protein]. Reaction R04953.
(7) (3R)-3-Hydroxyhexanoyl-[acyl-carrier protein] => trans-Hex-2-enoyl-[acp]. (3R)-3-Hydroxyhexanoyl-[acyl-carrier protein] <=> trans-Hex-2-enoyl-[acp] + H2O (R04954, EC 2.3.1.86). Catalysed by fatty acid synthase subunit beta, fungi type: PFLUO_LOCUS858.
(8) trans-Hex-2-enoyl-[acp] => Hexanoyl-[acp]. Hexanoyl-[acp] + NADP+ <=> trans-Hex-2-enoyl-[acp] + NADPH + H+ (R04956, EC 2.3.1.86, 1.3.1.-). Catalysed by fatty acid synthase subunit beta, fungi type: PFLUO_LOCUS858; mitochondrial enoyl-[acyl-carrier protein] reductase / trans-2-enoyl-CoA reductase: PFLUO_LOCUS865.
(9) Hexanoyl-[acp] + Malonyl-[acyl-carrier protein] => 3-Oxooctanoyl-[acp]. Hexanoyl-[acp] + Malonyl-[acyl-carrier protein] <=> 3-Oxooctanoyl-[acp] + CO2 + Acyl-carrier protein (R04957, EC 2.3.1.179). Catalysed by 3-oxoacyl-[acyl-carrier-protein] synthase II: PFLUO_LOCUS9316.
(10) 3-Oxooctanoyl-[acp] => (3R)-3-Hydroxyoctanoyl-[acyl-carrier protein]. Reaction R04536.
(11) (3R)-3-Hydroxyoctanoyl-[acyl-carrier protein] => trans-Oct-2-enoyl-[acp]. (3R)-3-Hydroxyoctanoyl-[acyl-carrier protein] <=> trans-Oct-2-enoyl-[acp] + H2O (R04537, EC 2.3.1.86). Catalysed by fatty acid synthase subunit beta, fungi type: PFLUO_LOCUS858.
(12) trans-Oct-2-enoyl-[acp] => Octanoyl-[acp]. Octanoyl-[acp] + NADP+ <=> trans-Oct-2-enoyl-[acp] + NADPH + H+ (R04959, EC 2.3.1.86, 1.3.1.-). Catalysed by fatty acid synthase subunit beta, fungi type: PFLUO_LOCUS858; mitochondrial enoyl-[acyl-carrier protein] reductase / trans-2-enoyl-CoA reductase: PFLUO_LOCUS865.
(13) Octanoyl-[acp] + Malonyl-[acyl-carrier protein] => 3-Oxodecanoyl-[acp]. Octanoyl-[acp] + Malonyl-[acyl-carrier protein] <=> 3-Oxodecanoyl-[acp] + CO2 + Acyl-carrier protein (R04960, EC 2.3.1.179). Catalysed by 3-oxoacyl-[acyl-carrier-protein] synthase II: PFLUO_LOCUS9316.
(14) 3-Oxodecanoyl-[acp] => (3R)-3-Hydroxydecanoyl-[acyl-carrier protein]. Reaction R04534.
(15) (3R)-3-Hydroxydecanoyl-[acyl-carrier protein] => trans-Dec-2-enoyl-[acp]. (3R)-3-Hydroxydecanoyl-[acyl-carrier protein] <=> trans-Dec-2-enoyl-[acp] + H2O (R04535, EC 2.3.1.86). Catalysed by fatty acid synthase subunit beta, fungi type: PFLUO_LOCUS858.
(16) trans-Dec-2-enoyl-[acp] => Decanoyl-[acp]. Decanoyl-[acp] + NADP+ <=> trans-Dec-2-enoyl-[acp] + NADPH + H+ (R04962, EC 2.3.1.86, 1.3.1.-). Catalysed by fatty acid synthase subunit beta, fungi type: PFLUO_LOCUS858; mitochondrial enoyl-[acyl-carrier protein] reductase / trans-2-enoyl-CoA reductase: PFLUO_LOCUS865.
(17) Decanoyl-[acp] + Malonyl-[acyl-carrier protein] => 3-Oxododecanoyl-[acp]. Decanoyl-[acp] + Malonyl-[acyl-carrier protein] <=> 3-Oxododecanoyl-[acp] + CO2 + Acyl-carrier protein (R04963, EC 2.3.1.179). Catalysed by 3-oxoacyl-[acyl-carrier-protein] synthase II: PFLUO_LOCUS9316.
(18) 3-Oxododecanoyl-[acp] => (3R)-3-Hydroxydodecanoyl-[acyl-carrier protein]. Reaction R04964.
(19) (3R)-3-Hydroxydodecanoyl-[acyl-carrier protein] => trans-Dodec-2-enoyl-[acp]. (3R)-3-Hydroxydodecanoyl-[acyl-carrier protein] <=> trans-Dodec-2-enoyl-[acp] + H2O (R04965, EC 2.3.1.86). Catalysed by fatty acid synthase subunit beta, fungi type: PFLUO_LOCUS858.
(20) trans-Dodec-2-enoyl-[acp] => Dodecanoyl-[acyl-carrier protein]. Dodecanoyl-[acyl-carrier protein] + NADP+ <=> trans-Dodec-2-enoyl-[acp] + NADPH + H+ (R04725, EC 2.3.1.86, 1.3.1.-). Catalysed by fatty acid synthase subunit beta, fungi type: PFLUO_LOCUS858; mitochondrial enoyl-[acyl-carrier protein] reductase / trans-2-enoyl-CoA reductase: PFLUO_LOCUS865.
(21) Dodecanoyl-[acyl-carrier protein] + Malonyl-[acyl-carrier protein] => 3-Oxotetradecanoyl-[acp]. Dodecanoyl-[acyl-carrier protein] + Malonyl-[acyl-carrier protein] <=> 3-Oxotetradecanoyl-[acp] + CO2 + Acyl-carrier protein (R04726, EC 2.3.1.179). Catalysed by 3-oxoacyl-[acyl-carrier-protein] synthase II: PFLUO_LOCUS9316.
(22) 3-Oxotetradecanoyl-[acp] => (3R)-3-Hydroxytetradecanoyl-[acyl-carrier protein]. Reaction R04566.
(23) (3R)-3-Hydroxytetradecanoyl-[acyl-carrier protein] => trans-Tetradec-2-enoyl-[acp]. (3R)-3-Hydroxytetradecanoyl-[acyl-carrier protein] <=> trans-Tetradec-2-enoyl-[acp] + H2O (R04568, EC 2.3.1.86). Catalysed by fatty acid synthase subunit beta, fungi type: PFLUO_LOCUS858.
(24) trans-Tetradec-2-enoyl-[acp] => Tetradecanoyl-[acp]. Tetradecanoyl-[acp] + NADP+ <=> trans-Tetradec-2-enoyl-[acp] + NADPH + H+ (R04967, EC 2.3.1.86, 1.3.1.-). Catalysed by fatty acid synthase subunit beta, fungi type: PFLUO_LOCUS858; mitochondrial enoyl-[acyl-carrier protein] reductase / trans-2-enoyl-CoA reductase: PFLUO_LOCUS865.
(25) Tetradecanoyl-[acp] + Malonyl-[acyl-carrier protein] => 3-Oxohexadecanoyl-[acp]. Tetradecanoyl-[acp] + Malonyl-[acyl-carrier protein] <=> 3-Oxohexadecanoyl-[acp] + CO2 + Acyl-carrier protein (R04968, EC 2.3.1.179). Catalysed by 3-oxoacyl-[acyl-carrier-protein] synthase II: PFLUO_LOCUS9316.
(26) 3-Oxohexadecanoyl-[acp] => (3R)-3-Hydroxypalmitoyl-[acyl-carrier protein]. Reaction R04543.
(27) (3R)-3-Hydroxypalmitoyl-[acyl-carrier protein] => trans-Hexadec-2-enoyl-[acp]. (3R)-3-Hydroxypalmitoyl-[acyl-carrier protein] <=> trans-Hexadec-2-enoyl-[acp] + H2O (R04544, EC 2.3.1.86). Catalysed by fatty acid synthase subunit beta, fungi type: PFLUO_LOCUS858.
(28) trans-Hexadec-2-enoyl-[acp] => Hexadecanoyl-[acp]. Hexadecanoyl-[acp] + NADP+ <=> trans-Hexadec-2-enoyl-[acp] + NADPH + H+ (R04970, EC 2.3.1.86, 1.3.1.-). Catalysed by fatty acid synthase subunit beta, fungi type: PFLUO_LOCUS858; mitochondrial enoyl-[acyl-carrier protein] reductase / trans-2-enoyl-CoA reductase: PFLUO_LOCUS865.

Fatty acid elongation in mitochondria (module M00085, partly present):
(1) Acyl-CoA + Acetyl-CoA => 3-Oxoacyl-CoA. Reaction R00391.
(2) 3-Oxoacyl-CoA => (3S)-3-Hydroxyacyl-CoA. (3S)-3-Hydroxyacyl-CoA + NAD+ <=> 3-Oxoacyl-CoA + NADH + H+ (R01778, EC 1.1.1.35). Catalysed by 3-hydroxyacyl-CoA dehydrogenase: PFLUO_LOCUS763.
(3) (3S)-3-Hydroxyacyl-CoA => trans-2,3-Dehydroacyl-CoA. (3S)-3-Hydroxyacyl-CoA <=> trans-2,3-Dehydroacyl-CoA + H2O (R02685, EC 4.2.1.17). Catalysed by enoyl-CoA hydratase: echA, PFLUO_LOCUS7064.
(4) trans-2,3-Dehydroacyl-CoA => Acyl-CoA. Acyl-CoA + NADP+ <=> trans-2,3-Dehydroacyl-CoA + NADPH + H+ (R07162, EC 1.3.1.38). Catalysed by mitochondrial enoyl-[acyl-carrier protein] reductase / trans-2-enoyl-CoA reductase: PFLUO_LOCUS865.
(5) From the substrate of step 1: Butanoyl-CoA + Acetyl-CoA <=> 3-Oxohexanoyl-CoA. Reaction R01177 (erg10B, PFLUO_LOCUS70, PFLUO_LOCUS2734, PFLUO_LOCUS9416), as in step 24 of module M00087.
(6) 3-Oxohexanoyl-CoA <=> (S)-Hydroxyhexanoyl-CoA. Reaction R04748 (PFLUO_LOCUS763), as in step 23 of module M00087.
(7) (S)-Hydroxyhexanoyl-CoA <=> trans-Hex-2-enoyl-CoA. Reaction R04749 (echA, PFLUO_LOCUS7064), as in step 22 of module M00087.
(8) trans-Hex-2-enoyl-CoA => Hexanoyl-CoA. trans-Hex-2-enoyl-CoA + NADPH + H+ <=> Hexanoyl-CoA + NADP+ (R06985, EC 1.3.1.38). Catalysed by mitochondrial enoyl-[acyl-carrier protein] reductase / trans-2-enoyl-CoA reductase: PFLUO_LOCUS865.
(9) Hexanoyl-CoA + Acetyl-CoA <=> 3-Oxooctanoyl-CoA. Reaction R04747 (PFLUO_LOCUS2734, PFLUO_LOCUS9416), as in step 20 of module M00087.
(10) 3-Oxooctanoyl-CoA <=> (S)-3-Hydroxyoctanoyl-CoA. Reaction R04745 (PFLUO_LOCUS763), as in step 19 of module M00087.
(11) (S)-3-Hydroxyoctanoyl-CoA <=> trans-Oct-2-enoyl-CoA. Reaction R04746 (echA, PFLUO_LOCUS7064), as in step 18 of module M00087.
(12) trans-Oct-2-enoyl-CoA => Octanoyl-CoA. Octanoyl-CoA + NADP+ <=> trans-Oct-2-enoyl-CoA + NADPH + H+ (R03776, EC 1.3.1.38). Catalysed by mitochondrial enoyl-[acyl-carrier protein] reductase / trans-2-enoyl-CoA reductase: PFLUO_LOCUS865.
(13) Octanoyl-CoA + Acetyl-CoA <=> 3-Oxodecanoyl-CoA. Reaction R03778 (PFLUO_LOCUS2734, PFLUO_LOCUS9416), as in step 16 of module M00087.
(14) 3-Oxodecanoyl-CoA <=> (S)-Hydroxydecanoyl-CoA. Reaction R04743 (PFLUO_LOCUS763), as in step 15 of module M00087.
(15) (S)-Hydroxydecanoyl-CoA <=> trans-Dec-2-enoyl-CoA. Reaction R04744 (echA, PFLUO_LOCUS7064), as in step 14 of module M00087.
(16) trans-Dec-2-enoyl-CoA => Decanoyl-CoA. Decanoyl-CoA + NADP+ <=> trans-Dec-2-enoyl-CoA + NADPH + H+ (R04753, EC 1.3.1.38). Catalysed by mitochondrial enoyl-[acyl-carrier protein] reductase / trans-2-enoyl-CoA reductase: PFLUO_LOCUS865.
(17) Decanoyl-CoA + Acetyl-CoA <=> 3-Oxododecanoyl-CoA. Reaction R04742 (PFLUO_LOCUS2734, PFLUO_LOCUS9416), as in step 12 of module M00087.
(18) 3-Oxododecanoyl-CoA <=> (S)-3-Hydroxydodecanoyl-CoA. Reaction R04741 (PFLUO_LOCUS763), as in step 11 of module M00087.
(19) (S)-3-Hydroxydodecanoyl-CoA <=> 2-trans-Dodecenoyl-CoA. Reaction R04170 (echA, PFLUO_LOCUS7064), as in step 10 of module M00087.
(20) 2-trans-Dodecenoyl-CoA => Lauroyl-CoA. Lauroyl-CoA + NADP+ <=> 2-trans-Dodecenoyl-CoA + NADPH + H+ (R03856, EC 1.3.1.38). Catalysed by mitochondrial enoyl-[acyl-carrier protein] reductase / trans-2-enoyl-CoA reductase: PFLUO_LOCUS865.
(21) Lauroyl-CoA + Acetyl-CoA <=> 3-Oxotetradecanoyl-CoA. Reaction R03858 (PFLUO_LOCUS2734, PFLUO_LOCUS9416), as in step 8 of module M00087.
(22) 3-Oxotetradecanoyl-CoA <=> (S)-3-Hydroxytetradecanoyl-CoA. Reaction R04739 (PFLUO_LOCUS763), as in step 7 of module M00087.
(23) (S)-3-Hydroxytetradecanoyl-CoA <=> trans-Tetradec-2-enoyl-CoA. Reaction R04740 (echA, PFLUO_LOCUS7064), as in step 6 of module M00087.
(24) trans-Tetradec-2-enoyl-CoA => Tetradecanoyl-CoA. Tetradecanoyl-CoA + NADP+ <=> trans-Tetradec-2-enoyl-CoA + NADPH + H+ (R03989, EC 1.3.1.38). Catalysed by mitochondrial enoyl-[acyl-carrier protein] reductase / trans-2-enoyl-CoA reductase: PFLUO_LOCUS865.
(25) Tetradecanoyl-CoA + Acetyl-CoA <=> 3-Oxopalmitoyl-CoA. Reaction R03991 (PFLUO_LOCUS2734, PFLUO_LOCUS9416), as in step 4 of module M00087.
(26) 3-Oxopalmitoyl-CoA <=> (S)-3-Hydroxyhexadecanoyl-CoA. Reaction R04737 (PFLUO_LOCUS763), as in step 3 of module M00087.
(27) (S)-3-Hydroxyhexadecanoyl-CoA <=> trans-Hexadec-2-enoyl-CoA. Reaction R04738 (echA, PFLUO_LOCUS7064), as in step 2 of module M00087.
(28) trans-Hexadec-2-enoyl-CoA => Palmitoyl-CoA. Palmitoyl-CoA + NADP+ <=> trans-Hexadec-2-enoyl-CoA + NADPH + H+ (R01278, EC 1.3.1.38). Catalysed by mitochondrial enoyl-[acyl-carrier protein] reductase / trans-2-enoyl-CoA reductase: PFLUO_LOCUS865.

Fatty acid biosynthesis, initiation (module M00082, partly present):
(1) Acetyl-CoA => Malonyl-CoA. ATP + Acetyl-CoA + HCO3- <=> ADP + Orthophosphate + Malonyl-CoA (R00742, EC 6.4.1.2). Catalysed by acetyl-CoA carboxylase / biotin carboxylase 1: PFLUO_LOCUS9456 (300795847).
(2) Malonyl-CoA => Malonyl-[acyl-carrier protein]. Malonyl-CoA + Acyl-carrier protein <=> CoA + Malonyl-[acyl-carrier protein] (R01626, EC 2.3.1.86). Catalysed by fatty acid synthase subunit beta, fungi type: PFLUO_LOCUS858.
(3) From the substrate of step 1: Acetyl-CoA => Acetyl-[acyl-carrier protein]. Acetyl-CoA + Acyl-carrier protein <=> CoA + Acetyl-[acyl-carrier protein] (R01624, EC 2.3.1.86). Catalysed by fatty acid synthase subunit beta, fungi type: PFLUO_LOCUS858.
(4) Acetyl-[acyl-carrier protein] + Malonyl-[acyl-carrier protein] => Acetoacetyl-[acp]. Reaction R04355 (PFLUO_LOCUS9316), as in step 1 of module M00083.

beta-Oxidation, peroxisome, VLCFA (module M00861, partly present):
(1) (6Z,9Z,12Z,15Z,18Z,21Z)-Tetracosahexaenoyl-CoA => (2E,6Z,9Z,12Z,15Z,18Z,21Z)-Tetracosaheptaenoyl-CoA. (6Z,9Z,12Z,15Z,18Z,21Z)-Tetracosahexaenoyl-CoA + Oxygen <=> (2E,6Z,9Z,12Z,15Z,18Z,21Z)-Tetracosaheptaenoyl-CoA + Hydrogen peroxide (R07934, EC 1.3.3.6). Catalysed by acyl-CoA oxidase: PFLUO_LOCUS8498.
(2) (2E,6Z,9Z,12Z,15Z,18Z,21Z)-Tetracosaheptaenoyl-CoA => (3R,6Z,9Z,12Z,15Z,18Z,21Z)-3-Hydroxytetracosahexaenoyl-CoA. Reaction R07935.
(3) (3R,6Z,9Z,12Z,15Z,18Z,21Z)-3-Hydroxytetracosahexaenoyl-CoA => (6Z,9Z,12Z,15Z,18Z,21Z)-3-Oxotetracosahexaenoyl-CoA. Reaction R07936.
(4) (6Z,9Z,12Z,15Z,18Z,21Z)-3-Oxotetracosahexaenoyl-CoA => (4Z,7Z,10Z,13Z,16Z,19Z)-Docosahexaenoyl-CoA. (4Z,7Z,10Z,13Z,16Z,19Z)-Docosahexaenoyl-CoA + Acetyl-CoA <=> CoA + (6Z,9Z,12Z,15Z,18Z,21Z)-3-Oxotetracosahexaenoyl-CoA (R07937, EC 2.3.1.16, 2.3.1.176). Catalysed by acetyl-CoA acyltransferase 1: PFLUO_LOCUS2734, PFLUO_LOCUS9416; sterol carrier protein 2: PFLUO_LOCUS4144 (300789947), PFLUO_LOCUS8267 (300794526).
(5) New starting compound: (6Z,9Z,12Z,15Z,18Z)-Tetracosapentaenoyl-CoA => (2E,6Z,9Z,12Z,15Z,18Z)-Tetracosahexaenoyl-CoA. (6Z,9Z,12Z,15Z,18Z)-Tetracosapentaenoyl-CoA + Oxygen <=> (2E,6Z,9Z,12Z,15Z,18Z)-Tetracosahexaenoyl-CoA + Hydrogen peroxide (R07950, EC 1.3.3.6). Catalysed by acyl-CoA oxidase: PFLUO_LOCUS8498.
(6) (2E,6Z,9Z,12Z,15Z,18Z)-Tetracosahexaenoyl-CoA => (3R,6Z,9Z,12Z,15Z,18Z)-3-Hydroxytetracosapentaenoyl-CoA. Reaction R07951.
(7) (3R,6Z,9Z,12Z,15Z,18Z)-3-Hydroxytetracosapentaenoyl-CoA => (6Z,9Z,12Z,15Z,18Z)-3-Oxotetracosapentaenoyl-CoA. Reaction R07952.
(8) (6Z,9Z,12Z,15Z,18Z)-3-Oxotetracosapentaenoyl-CoA => (4Z,7Z,10Z,13Z,16Z)-Docosapentaenoyl-CoA. (4Z,7Z,10Z,13Z,16Z)-Docosapentaenoyl-CoA + Acetyl-CoA <=> CoA + (6Z,9Z,12Z,15Z,18Z)-3-Oxotetracosapentaenoyl-CoA (R07953, EC 2.3.1.16, 2.3.1.176). Catalysed by acetyl-CoA acyltransferase 1: PFLUO_LOCUS2734, PFLUO_LOCUS9416; sterol carrier protein 2: PFLUO_LOCUS4144, PFLUO_LOCUS8267.

Further reactions:
* Hexadecanoic acid => Palmitoyl-CoA. ATP + Hexadecanoic acid + CoA <=> AMP + Palmitoyl-CoA + Diphosphate (R01280, EC 6.2.1.3). Catalysed by long-chain-fatty-acid---CoA ligase: faa4 (300789543), PFLUO_LOCUS6518 (300792583), PFLUO_LOCUS8256 (300794514).
* Hexadecanoyl-[acp] => 3-Oxostearoyl-[acp]. Hexadecanoyl-[acp] + Malonyl-[acyl-carrier protein] <=> 3-Oxostearoyl-[acp] + Acyl-carrier protein + CO2 (R07762, EC 2.3.1.179, 2.3.1.199). Catalysed by 3-oxoacyl-[acyl-carrier-protein] synthase II: PFLUO_LOCUS9316; fatty acid elongase 3: PFLUO_LOCUS5679 (300791650).
* Hexadecanoyl-[acp] => Palmitoyl-CoA. Hexadecanoyl-[acp] + CoA <=> Palmitoyl-CoA + Acyl-carrier protein (R10700, EC 2.3.1.86). Catalysed by fatty acid synthase subunit beta, fungi type: PFLUO_LOCUS858.
* Palmitoyl-CoA => Hexadecanoic acid. Palmitoyl-CoA + H2O <=> CoA + Hexadecanoic acid (R01274, EC 3.1.2.22). Catalysed by palmitoyl-protein thioesterase: PFLUO_LOCUS2207 (300787795).
* Palmitoyl-CoA => 3-Oxostearoyl-CoA. Malonyl-CoA + Palmitoyl-CoA <=> 3-Oxostearoyl-CoA + CoA + CO2 (R07758, EC 2.3.1.199). Catalysed by fatty acid elongase 3: PFLUO_LOCUS5679.
* 3-Oxostearoyl-CoA => 3-Hydroxyoctadecanoyl-CoA. 3-Oxostearoyl-CoA + NADPH + H+ <=> 3-Hydroxyoctadecanoyl-CoA + NADP+ (R07759, EC 1.1.1.330). Catalysed by 17beta-estradiol 17-dehydrogenase / very-long-chain 3-oxoacyl-CoA reductase: PFLUO_LOCUS3980 (300789764).
* 3-Hydroxyoctadecanoyl-CoA => (2E)-Octadecenoyl-CoA. 3-Hydroxyoctadecanoyl-CoA <=> (2E)-Octadecenoyl-CoA + H2O (R07760, EC 4.2.1.134). Catalysed by very-long-chain (3R)-3-hydroxyacyl-CoA dehydratase: PFLUO_LOCUS6678 (300792760).
* (2E)-Octadecenoyl-CoA => Stearoyl-CoA. (2E)-Octadecenoyl-CoA + NADPH + H+ <=> Stearoyl-CoA + NADP+ (R07761, EC 1.3.1.93). Catalysed by very-long-chain enoyl-CoA reductase: PFLUO_LOCUS9393 (300795777).
* Links Stearoyl-CoA and Oleoyl-CoA. Stearoyl-CoA + 2 Ferrocytochrome b5 + Oxygen + 2 H+ <=> Oleoyl-CoA + 2 Ferricytochrome b5 + 2 H2O (R02222, EC 1.14.19.1). Catalysed by stearoyl-CoA desaturase (Delta-9 desaturase): PFLUO_LOCUS8475 (300794757).
* Links Oleoyl-CoA and Linoleoyl-CoA. Oleoyl-CoA + 2 Ferrocytochrome b5 + Oxygen + 2 H+ <=> Linoleoyl-CoA + 2 Ferricytochrome b5 + 2 H2O (R11043, EC 1.14.19.6). Catalysed by omega-6 fatty acid desaturase / acyl-lipid omega-6 desaturase (Delta-12 desaturase): PFLUO_LOCUS4923 (300790812).
* Linoleoyl-CoA => (9Z,12Z,15Z)-Octadecatrienoyl-CoA. Linoleoyl-CoA + 2 Ferrocytochrome b5 + Oxygen + 2 H+ <=> (9Z,12Z,15Z)-Octadecatrienoyl-CoA + 2 Ferricytochrome b5 + 2 H2O (R12205, EC 1.14.19.-). Catalysed by bifunctional Delta-12/omega-3 fatty acid desaturase: PFLUO_LOCUS4928 (300790817).
* Malonate => Malonyl-CoA. ATP + Malonate + CoA <=> AMP + Diphosphate + Malonyl-CoA (R12300, EC 6.2.1.76, 6.2.1.-). Catalysed by malonyl-CoA/methylmalonyl-CoA synthetase: PFLUO_LOCUS1144 (300786614).

Modules complete in this genome:
* beta-Oxidation, acyl-CoA synthesis (M00086)
* Fatty acid elongation in endoplasmic reticulum (M00415)
* Fatty acid biosynthesis, elongation (M00083)
* beta-Oxidation (M00087)
